Nucleotides in an organism or community that the file does not name
Subsystem of GCF_040093915.1 (pascalaldo/bigg_models_data), a genome-scale metabolic model of an organism or community that the file does not name. It holds 3 reactions and 2 genes.
The model file names no subsystems; reactions are grouped by the subsystem or pathway that their identifiers have in BiGG, VMH, KEGG or MetaCyc, so a group may be only a fragment of its pathway.

- DAMP + DATP <=> 2 DADP in the cytosol. Adenylate kinase (d form), encoded by CLOINNGCF_040093915_18210.
- ADPglucose + H2O => AMP + D-Glucose 1-phosphate + 2 H+ in the cytosol. ADPglucose diphosphatase (EC 3.6.1.13, 3.6.1.21, 3.6.1.9), no gene assigned.
- ATP + DIDP; 2'-deoxyinosine-5'-diphosphate(3-) <=> ADP + DITP(4-) in the cytosol. Nucleoside-diphosphate kinase (ATP dIDP) (EC 2.7.4.6), encoded by CLOINNGCF_040093915_11705.

Genes: CLOINNGCF_040093915_18210, CLOINNGCF_040093915_11705